superpathway of chorismate metabolism in Carnobacterium maltaromaticum
Subsystem of 2751.0 (lanl/friendlyNets), a genome-scale metabolic model of Carnobacterium maltaromaticum. It holds 3 reactions and 4 genes.
The model file names no subsystems; reactions are grouped by the subsystem or pathway that their identifiers have in BiGG, VMH, KEGG or MetaCyc, so a group may be only a fragment of its pathway.

- 1-4-Dihydroxy-2-naphthoate + Farnesylfarnesylgeraniol => 2-Demethylmenaquinol 8 + CO2 + PPi in the cytosol. 1,4-dihydroxy-2-naphthoate octaprenyltransferase (EC 2.5.1.74), encoded by menA or WP_157454939.1 or WP_157455034.1.
- S-Adenosyl-L-methionine + 2-Demethylmenaquinol 8 <=> S-Adenosyl-homocysteine + H+ + Menaquinol 8 in the cytosol. S-adenosylmethione:2-demthylmenaquinole methyltransferase (menaquinone 8) (EC 2.1.1.163), encoded by WP_157454744.1.
- S-Adenosyl-L-methionine + 2-Octaprenyl-3-methyl-5-hydroxy-6-methoxy-1,4-benzoquinone => S-Adenosyl-homocysteine + H+ + Ubiquinol-8 in the cytosol. 5-demethylubiquinone-8 methyltransferase (EC 2.1.1.64), no gene assigned.